1732.0 (lanl/friendlyNets): genome-scale metabolic model of Eubacterium oxidoreducens
File 1732.0.xml in the GitHub repository lanl/friendlyNets.

The model has 907 reactions, 906 metabolites and 579 genes. Metabolites by compartment: cytosol 829, extracellular space 77.
The model file names no subsystems; reactions are grouped by the subsystem or pathway that their identifiers have in BiGG, VMH, KEGG or MetaCyc, so a group may be only a fragment of its pathway.

Subsystems (reactions, genes):
- Reactions with no subsystem: 191, 179
- Transport: 81, 58
- Exchange and demand reactions: 80, 0
- Purine metabolism: 51, 40
- Pyrimidine metabolism: 45, 33
- Porphyrin and chlorophyll metabolism: 26, 17
- Fatty acid biosynthesis: 24, 10
- Phenylalanine, tyrosine and tryptophan biosynthesis: 21, 18
- Arginine and proline metabolism: 18, 13
- Glycine, serine and threonine metabolism: 17, 20
- Lysine biosynthesis: 15, 10
- Cysteine and methionine metabolism: 14, 28
- Nicotinate and nicotinamide metabolism: 14, 10
- Alanine, aspartate and glutamate metabolism: 12, 19
- Pantothenate and CoA biosynthesis: 11, 6
- Terpenoid backbone biosynthesis: 11, 7
- Ubiquinone and other terpenoid-quinone biosynthesis: 11, 5
- Folate biosynthesis: 10, 6
- Glycolysis / Gluconeogenesis: 10, 22
- Histidine metabolism: 10, 11
- Riboflavin metabolism: 10, 5
- Amino sugar and nucleotide sugar metabolism: 10, 8
- One carbon pool by folate: 10, 8
- Valine, leucine and isoleucine biosynthesis: 10, 12
- Galactose metabolism: 10, 6
- biotin biosynthesis I: 10, 4
- Pentose phosphate pathway: 9, 9
- Citrate cycle (TCA cycle): 8, 10
- Peptidoglycan biosynthesis: 7, 4
- molybdenum cofactor biosynthesis: 7, 8
- Methane metabolism: 6, 4
- Fatty acid elongation: 6, 1
- Starch and sucrose metabolism: 6, 6
- Propanoate metabolism: 6, 16
- Streptomycin biosynthesis: 5, 6
- Fructose and mannose metabolism: 5, 3
- Glycerophospholipid metabolism: 5, 4
- Biotin metabolism: 5, 1
- Vitamin B6 metabolism: 5, 3
- Glutathione metabolism: 4, 5
- Valine, leucine and isoleucine degradation: 4, 2
- Benzoate degradation: 3, 4
- Lysine degradation: 3, 2
- Glyoxylate and dicarboxylate metabolism: 3, 8
- Lipopolysaccharide biosynthesis: 3, 5
- Sulfur metabolism: 3, 3
- superpathway of chorismate metabolism: 3, 1
- Butanoate metabolism: 3, 3
- Nitrogen metabolism: 3, 2
- D-Glutamine and D-glutamate metabolism: 3, 3
- Thiamine metabolism: 3, 3
- Pyruvate metabolism: 3, 4
- ubiquinol-8 biosynthesis (eukaryotic): 3, 0
- glycine biosynthesis II: 3, 0
- L-methionine biosynthesis I: 3, 0
- Pentose and glucuronate interconversions: 2, 2
- Taurine and hypotaurine metabolism: 2, 2
- Phenylalanine metabolism: 2, 8
- Carbon fixation in photosynthetic organisms: 2, 5
- adenosylcobalamin biosynthesis II (aerobic): 2, 1
- D-Alanine metabolism: 2, 3
- Glycerolipid metabolism: 2, 4
- beta-Alanine metabolism: 2, 2
- long-chain fatty acid activation: 2, 1
- superpathway of (Kdo)2-lipid A biosynthesis: 1, 1
- (aminomethyl)phosphonate degradation: 1, 1
- Fatty Acid Degradation: 1, 1
- L-lysine biosynthesis I: 1, 1
- rubber biosynthesis: 1, 1
- ATP biosynthesis: 1, 6
- Synthesis and degradation of ketone bodies: 1, 1
- ophiobolin F biosynthesis: 1, 1
- aerobic respiration I (cytochrome c): 1, 3
- Selenocompound metabolism: 1, 1
- Carbon fixation pathways in prokaryotes: 1, 3
- 9-decynoate biosynthesis: 1, 3
- sedoheptulose bisphosphate bypass: 1, 1
- Xylene degradation: 1, 2
- prenylated FMNH2 biosynthesis: 1, 1
- thiazole biosynthesis II (aerobic bacteria): 1, 1
- S-methyl-5'-thioadenosine degradation III: 1, 1
- methylerythritol phosphate pathway I: 1, 1
- glycogen degradation I: 1, 1
- Tryptophan metabolism: 1, 0
- L-lysine degradation VII: 1, 0
- poly(ribitol phosphate) wall teichoic acid biosynthesis I (B. subtilis): 1, 0
- enterobacterial common antigen biosynthesis: 1, 0
- trehalose biosynthesis I: 1, 0
- pyridoxal 5'-phosphate biosynthesis II: 1, 0
- Tyrosine metabolism: 1, 0
- mixed acid fermentation: 1, 0

Biomass reaction biomass: 0.00719528 Siroheme + 0.00719528 Mn2+ + 0.0251172 Phosphatidylglycerol dioctadecanoyl + 0.00309563 Stearoyllipoteichoic acid (n=24), linked, unsubstituted + 0.00309563 Stearoyllipoteichoic acid (n=24), linked, glucose substituted + 0.0251172 phosphatidylethanolamine dioctadecanoyl + 0.00719528 Heme + 0.0251172 Stearoylcardiolipin (B. subtilis) + 0.00309563 Stearoyllipoteichoic acid (n=24), linked, N-acetyl-D-glucosamine + 0.00309563 tcam + 0.00309563 Stearoyllipoteichoic acid (n=24), linked, D-alanine substituted + 0.00719528 Cl- + 0.00719528 Co2+ + 0.0116907 dGTP + 0.00719528 S-Adenosyl-L-methionine + 0.409331 Glycine + 0.176189 L-Phenylalanine + RNA transcription + Protein biosynthesis + 0.161028 L-Proline + 0.00719528 Calomide + 0.00719528 Tetrahydrofolate + 0.00719528 FAD + 0.0544956 L-Tryptophan + 0.0151845 TTP + 0.0424026 GTP + 0.00309563 glycerol teichoic acid (n=45), linked, unsubstituted + 0.11104 L-Tyrosine + 0.186842 L-Threonine + 0.267561 L-Alanine + 0.00719528 Sulfate + 0.0261242 CTP + 0.261005 L-Glutamine + 41.2914 ATP + 0.00719528 NADP + 0.056954 L-Cysteine + 0.00719528 Fe2+ + 0.00719528 BIOT + 0.193398 L-Arginine + 0.00719528 Putrescine + 0.34746 L-Leucine + 0.00719528 UDP-N-acetylglucosamine + 0.00719528 CoA + 0.00719528 ACP + 0.00719528 Spermidine + 0.148326 L-Aspartate + 0.00719528 TPP + 0.00309563 glycerol teichoic acid (n=45), linked, D-ala substituted + 0.00719528 Mg + 0.00309563 Bactoprenyl diphosphate + 0.00719528 NAD + DNA replication + 0.261005 L-Glutamate + 0.00309563 Peptidoglycan polymer (n subunits) + 0.0151845 dATP + 0.00719528 FMN + 0.00719528 Ca2+ + 0.00719528 K+ + 0.216753 L-Serine + 0.00719528 GSH + 0.00719528 Zn2+ + 0.00719528 Menaquinone 8 + 0.307716 L-Valine + 0.148326 L-Asparagine + 41.257 H+ + 0.0819482 L-Histidine + 0.113498 L-Methionine + 0.0116907 dCTP + 0.00719528 Riboflavin + 0.270429 L-Isoleucine + 0.0282247 UTP + 0.00719528 5-Methyltetrahydrofolate + 0.00719528 fe3 + 0.323695 L-Lysine + 0.00719528 10-Formyltetrahydrofolate + 0.00309563 glycerol teichoic acid (n=45), linked, glucose substituted + 0.00719528 Ubiquinone-8 + 0.00719528 Cu2+ + 0.00719528 Pyridoxal phosphate + 0.00719528 2-Demethylmenaquinone 8 => 0.00719528 apo-ACP + Biomass + 0.00719528 Cobinamide + 41.2498 Phosphate + 0.00719528 Dimethylbenzimidazole + 41.257 ADP + 0.0123825 Peptidoglycan polymer (n-1 subunits) + 45.354 H2O + 0.184897 PPi